Cardiolipin Biosynthesis CL(18:1(9Z)/18:2(9Z,12Z)/22:6(4Z,7Z,10Z,13Z,16Z,19Z)/18:1(9Z)) (SMP0029127, PW030004)

Organism: Homo sapiens
Category: Metabolic

Description
Cardiolipin (CL) is an important component of the inner mitochondrial membrane where it constitutes about 20% of the total lipid composition. It is essential for the optimal function of numerous enzymes that are involved in mitochondrial energy metabolism. (Wikipedia) Cardiolipin biosynthesis occurs mainly in the mitochondria, but there also exists an alternative synthesis route for CDP-diacylglycerol that takes place in the endoplasmic reticulum. This second route may supplement this pathway. All membrane-localized enzymes are coloured dark green in the image. First, dihydroxyacetone phosphate (or glycerone phosphate) from glycolysis is used by the cytosolic enzyme glycerol-3-phosphate dehydrogenase [NAD(+)] to synthesize sn-glycerol 3-phosphate. Second, the mitochondrial outer membrane enzyme glycerol-3-phosphate acyltransferase esterifies an acyl-group to the sn-1 position of sn-glycerol 3-phosphate to form 1-acyl-sn-glycerol 3-phosphate (lysophosphatidic acid or LPA). Third, the enzyme 1-acyl-sn-glycerol-3-phosphate acyltransferase converts LPA into phosphatidic acid (PA or 1,2-diacyl-sn-glycerol 3-phosphate) by esterifying an acyl-group to the sn-2 position of the glycerol backbone. PA is then transferred to the inner mitochondrial membrane to continue cardiolipin synthesis. Fourth, magnesium-dependent phosphatidate cytidylyltransferase catalyzes the conversion of PA into CDP-diacylglycerol. Fifth, CDP-diacylglycerol--glycerol-3-phosphate 3-phosphatidyltransferase synthesizes phosphatidylglycerophosphate (PGP). Sixth, phosphatidylglycerophosphatase and protein-tyrosine phosphatase dephosphorylates PGP to form phosphatidylglycerol (PG). Last, cardiolipin synthase catalyzes the synthesis of cardiolipin by transferring a phosphatidyl group from a second CDP-diacylglycerol to PG. It requires a divalent metal cation cofactor.

Proteins
Phosphatidate cytidylyltransferase 2 (CDS2, O95674); Cardiolipin synthase (CRLS1, Q9UJA2); CDP-diacylglycerol--glycerol-3-phosphate 3-phosphatidyltransferase, mitochondrial (PGS1, Q32NB8); Glycerol-3-phosphate acyltransferase 1, mitochondrial (GPAM, Q9HCL2); Glycerol-3-phosphate dehydrogenase [NAD(+)], cytoplasmic (GPD1, P21695); Phosphatidylglycerophosphatase and protein-tyrosine phosphatase 1 (PTPMT1, Q8WUK0); 1-acyl-sn-glycerol-3-phosphate acyltransferase epsilon (AGPAT5, Q9NUQ2)

Metabolites
CDP-DG(18:1(9Z)/18:2(9Z,12Z)); CDP-DG(22:6(4Z,7Z,10Z,13Z,16Z,19Z)/18:1(9Z)); CL(18:1(9Z)/18:2(9Z,12Z)/22:6(4Z,7Z,10Z,13Z,16Z,19Z)/18:1(9Z)); Coenzyme A; Cytidine monophosphate; Cytidine triphosphate; Dihydroxyacetone phosphate; Glycerol 3-phosphate; Hydrogen Ion; LPA(18:1(9Z)/0:0); Linoleoyl-CoA; NAD; NADH; Oleoyl-CoA; PA(18:1(9Z)/18:2(9Z,12Z)); PG(18:1(9Z)/18:2(9Z,12Z)); PGP(18:1(9Z)/18:2(9Z,12Z)); Phosphate; Pyrophosphate; Water

Reactions
1. NADH + Dihydroxyacetone phosphate + Hydrogen Ion => NAD + Glycerol 3-phosphate; catalyst: Glycerol-3-phosphate dehydrogenase [NAD(+)], cytoplasmic (GPD1)
2. Oleoyl-CoA + Glycerol 3-phosphate => Coenzyme A + LPA(18:1(9Z)/0:0); catalyst: Glycerol-3-phosphate acyltransferase 1, mitochondrial (GPAM)
3. Linoleoyl-CoA + LPA(18:1(9Z)/0:0) => Coenzyme A + PA(18:1(9Z)/18:2(9Z,12Z)); catalyst: 1-acyl-sn-glycerol-3-phosphate acyltransferase epsilon (AGPAT5)
4. Cytidine triphosphate + PA(18:1(9Z)/18:2(9Z,12Z)) => CDP-DG(18:1(9Z)/18:2(9Z,12Z)) + Pyrophosphate; catalyst: Phosphatidate cytidylyltransferase 2 (CDS2); EC 2.7.7.41
5. CDP-DG(18:1(9Z)/18:2(9Z,12Z)) + Glycerol 3-phosphate => Cytidine monophosphate + PGP(18:1(9Z)/18:2(9Z,12Z)); catalyst: CDP-diacylglycerol--glycerol-3-phosphate 3-phosphatidyltransferase, mitochondrial (PGS1); EC 2.7.8.5
6. Water + PGP(18:1(9Z)/18:2(9Z,12Z)) => PG(18:1(9Z)/18:2(9Z,12Z)) + Phosphate; catalyst: Phosphatidylglycerophosphatase and protein-tyrosine phosphatase 1 (PTPMT1)
7. CDP-DG(22:6(4Z,7Z,10Z,13Z,16Z,19Z)/18:1(9Z)) + PG(18:1(9Z)/18:2(9Z,12Z)) => Cytidine monophosphate + CL(18:1(9Z)/18:2(9Z,12Z)/22:6(4Z,7Z,10Z,13Z,16Z,19Z)/18:1(9Z)); catalyst: Cardiolipin synthase (CRLS1)

Linked pathways
Glycolysis via Dihydroxyacetone phosphate

References
PMID 16678169, PMID 21173190, PMID 22409430, PMID 18238778, PMID 16460752, PMID 24549054, PMID 7772607, PMID 14702039, PMID 17974005